A KEGG organism pathway
Organism: Wolbachia endosymbiont of Frankliniella intonsa (Prokaryotes > Bacteria > Alphaproteobacteria > Wolbachia)
Projected from a reference pathway through KEGG orthologs, so not all of it need apply to this organism.

## Reaction sequence 1 (genes listed for only part of it)
1. Tetrahydrofolate <=> 5,10-Methylenetetrahydrofolate. 5,10-Methylenetetrahydrofolate + Glycine + H2O <=> Tetrahydrofolate + L-Serine (R00945, EC 2.1.2.1). Catalysed by glycine hydroxymethyltransferase: M3L71_00455.
2. 5,10-Methylenetetrahydrofolate <=> 5,10-Methenyltetrahydrofolate. 5,10-Methylenetetrahydrofolate + NADP+ <=> 5,10-Methenyltetrahydrofolate + NADPH (R01220, EC 1.5.1.5). Catalysed by methylenetetrahydrofolate dehydrogenase (NADP+) / methenyltetrahydrofolate cyclohydrolase: folD (M3L71_01275).
3. 5,10-Methenyltetrahydrofolate <=> 10-Formyltetrahydrofolate. 5,10-Methenyltetrahydrofolate + H2O <=> 10-Formyltetrahydrofolate + H+ (R01655, EC 3.5.4.9). Catalysed by methylenetetrahydrofolate dehydrogenase (NADP+) / methenyltetrahydrofolate cyclohydrolase: folD.
4. 10-Formyltetrahydrofolate <=> Tetrahydrofolate. Reaction R00943. No gene is listed for this step.

## Further reactions
  Dihydrofolate <=> Tetrahydrofolate. Tetrahydrofolate + NAD+ <=> Dihydrofolate + NADH + H+ (R00936, EC 1.5.1.3). Catalysed by dihydrofolate reductase: M3L71_01585.
  Dihydrofolate <=> Tetrahydrofolate. Tetrahydrofolate + NADP+ <=> Dihydrofolate + NADPH + H+ (R00939, EC 1.5.1.3). Catalysed by dihydrofolate reductase: M3L71_01585.
  5,10-Methylenetetrahydrofolate <=> Tetrahydrofolate. 5,10-Methylenetetrahydrofolate + dUMP + NADPH + H+ <=> Tetrahydrofolate + dTMP + NADP+ (R06613, EC 2.1.1.148). Catalysed by thymidylate synthase (FAD): thyX (M3L71_01370).
  5,10-Methenyltetrahydrofolate => Tetrahydrofolate. 5'-Phosphoribosylglycinamide + 5,10-Methenyltetrahydrofolate + H2O <=> 5'-Phosphoribosyl-N-formylglycinamide + Tetrahydrofolate (R04326, EC 2.1.2.2). Catalysed by phosphoribosylglycinamide formyltransferase 1: purN (M3L71_02635).
  10-Formyltetrahydrofolate => Tetrahydrofolate. L-Methionyl-tRNA + 10-Formyltetrahydrofolate <=> Tetrahydrofolate + N-Formylmethionyl-tRNA (R03940, EC 2.1.2.9). Catalysed by methionyl-tRNA formyltransferase: fmt (M3L71_02875).
  10-Formyltetrahydrofolate <=> Tetrahydrofolate. 10-Formyltetrahydrofolate + 5'-Phosphoribosylglycinamide <=> Tetrahydrofolate + 5'-Phosphoribosyl-N-formylglycinamide (R04325, EC 2.1.2.2). Catalysed by phosphoribosylglycinamide formyltransferase 1: purN.
  10-Formyltetrahydrofolate <=> Tetrahydrofolate. 10-Formyltetrahydrofolate + 1-(5'-Phosphoribosyl)-5-amino-4-imidazolecarboxamide <=> Tetrahydrofolate + 1-(5'-Phosphoribosyl)-5-formamido-4-imidazolecarboxamide (R04560, EC 2.1.2.3). Catalysed by phosphoribosylaminoimidazolecarboxamide formyltransferase / IMP cyclohydrolase: purH (M3L71_02865).
  Folate => Tetrahydrofolate. Tetrahydrofolate + 2 NAD+ <=> Folate + 2 NADH + 2 H+ (R00937, EC 1.5.1.3). Catalysed by dihydrofolate reductase: M3L71_01585.
  Folate => Tetrahydrofolate. Tetrahydrofolate + 2 NADP+ <=> Folate + 2 NADPH + 2 H+ (R00940, EC 1.5.1.3). Catalysed by dihydrofolate reductase: M3L71_01585.
  Folate <=> Dihydrofolate. Dihydrofolate + NAD+ <=> Folate + NADH + H+ (R02235, EC 1.5.1.3). Catalysed by dihydrofolate reductase: M3L71_01585.
  Folate <=> Dihydrofolate. Dihydrofolate + NADP+ <=> Folate + NADPH + H+ (R02236, EC 1.5.1.3). Catalysed by dihydrofolate reductase: M3L71_01585.

This pathway is One carbon pool by folate - Wolbachia endosymbiont of Frankliniella intonsa.
KEGG pathway wend00670
Class: Metabolism > Metabolism of cofactors and vitamins
